One subsystem of SRR9222194.asm1 (Gibbons-Lab/2021_microbiome_course_data), a genome-scale metabolic model of an organism or community that the file does not name: 7 reactions and 8 genes.
The model file names no subsystems; reactions are grouped by the subsystem or pathway that their identifiers have in BiGG, VMH, KEGG or MetaCyc, so a group may be only a fragment of its pathway.

reaction | equation | compartment | EC | gene rule | PMID
Fatty acid  CoA ligase  hexadecanoate | ATP + CoA + Hexadecanoate (n-C16:0) -> AMP + Palmitoyl-CoA (n-C16:0CoA) + Diphosphate | cytosol | 6.2.1.3 | k141_212_53 or k141_258_74 or k141_258_91 or k141_279_104 or k141_279_60 or k141_403_316 or k141_467_28 | -
Fatty acid  CoA ligase  hexadecenoate | ATP + CoA + Hexadecenoate (n-C16:1) -> AMP + Hexadecenoyl-CoA (n-C16:1CoA) + Diphosphate | cytosol | - | k141_212_53 or k141_258_74 or k141_258_91 or k141_279_104 or k141_279_60 or k141_403_316 or k141_467_28 | -
Fatty acid  CoA ligase  octadecanoate | ATP + CoA + Octadecanoate (n-C18:0) -> AMP + Diphosphate + Stearoyl-CoA (n-C18:0CoA) | cytosol | 6.2.1.3 | k141_212_53 or k141_258_91 or k141_279_104 or k141_279_60 or k141_467_28 | -
Fatty acid  CoA ligase  octadecenoate | ATP + CoA + Octadecenoate (n-C18:1) -> AMP + Octadecenoyl-CoA (n-C18:1CoA) + Diphosphate | cytosol | - | k141_212_53 or k141_258_74 or k141_258_91 or k141_279_104 or k141_279_60 or k141_403_316 or k141_467_28 | -
Fatty-acid--CoA ligase | ATP + CoA + Vaccenic acid -> AMP + Diphosphate + Vaccenyl coenzyme A | cytosol | - | k141_212_53 or k141_258_91 or k141_467_28 | -
Linoleic acid:CoA ligase (AMP-forming) | ATP + CoA + Linoleic acid (all cis C18:2) n-6 -> AMP + Linoleic coenzyme A + Diphosphate | cytosol | 6.2.1.3 | k141_212_53 or k141_258_91 or k141_279_104 or k141_279_60 or k141_467_28 | -
Fatty-acid--CoA ligase (octanoate) | ATP + CoA + Octanoate (n-C8:0) -> AMP + Octanoyl-CoA (n-C8:0CoA) + Diphosphate | cytosol | 6.2.1.3 | k141_212_53 or k141_249_9 or k141_258_91 or k141_279_104 or k141_279_60 or k141_467_28 | -

Subsystem: Fatty acid activation